Azotobacter vinelandii CA6 (jmcamza/biotech-strains-gems): Aromatic Compounds Degradation, B Ketoadipate pathway
Organism: Azotobacter vinelandii CA6
16 reactions and 15 genes.
The model file names no subsystems; reactions are grouped by the subsystem or pathway that their identifiers have in BiGG, VMH, KEGG or MetaCyc, so a group may be only a fragment of its pathway.

reaction | equation | compartment | EC | gene rule | PMID
4-Coumarate:Coa Ligase (AMP-Forming) | ATP + Coenzyme A + Trans 4 Hydroxycinnamate => AMP + Diphosphate + P coumaroyl CoA C30H38N7O18P3S1 | cytosol | 6.2.1.12 | ACZ5DL_RS17005 | -
Enoyl CoA hydratasealdolase | H2O + P coumaroyl CoA C30H38N7O18P3S1 => Acetyl-CoA + 4-Hydroxybenzaldehyde | cytosol | - | ACZ5DL_RS17015 | -
4 hydroxybenzoate NADPHoxygen oxidoreductase  3 hydroxylating | 4-Hydroxybenzoate + H+ + Nicotinamide adenine dinucleotide phosphate - reduced + O2 => H2O + Nicotinamide adenine dinucleotide phosphate + 3,4-Dihydroxybenzoate | cytosol | 1.14.13.33 | pobA | -
Protocatechuate 3 4 dioxygenase | O2 + 3,4-Dihydroxybenzoate => 2 H+ + Cis,cis-Butadiene-1,2,4-tricarboxylate | cytosol | 1.13.11.3 | pcaG and pcaH | -
MUCCY kt | H+ + Cis,cis-Butadiene-1,2,4-tricarboxylate => 4-Carboxymuconolactone | cytosol | 5.5.1.2 | ACZ5DL_RS05685 | -
4CMLCL kt | H+ + 4-Carboxymuconolactone => CO2 + 5-Oxo-4,5-dihydrofuran-2-acetate | cytosol | 4.1.1.44 | pcaC | -
3-oxoadipate enol-lactone hydrolase | H2O + 5-Oxo-4,5-dihydrofuran-2-acetate => H+ + 3-Oxoadipate | cytosol | 3.1.1.24 | pcaD or ACZ5DL_RS04030 | -
Benzoate 1,2-dioxygenase | H+ + Nicotinamide adenine dinucleotide - reduced + O2 + Benzoate => Nicotinamide adenine dinucleotide + Cis-1,2-Dihydroxycyclohexa-3,5-diene-1-carboxylate | cytosol | 1.14.12.10 | (benB and benC) or (benA and benB and benC) | -
1,2-dihydrodihydroxybenzoate dehydrogenase | Nicotinamide adenine dinucleotide + Cis-1,2-Dihydroxycyclohexa-3,5-diene-1-carboxylate => CO2 + Nicotinamide adenine dinucleotide - reduced + Catechol | cytosol | 1.3.1.25 | ACZ5DL_RS19580 | -
Feruloyl coenzyme A synthetase  AMP forming | ATP + Coenzyme A + 3,4-Dihydroxy-trans-cinnamate => AMP + Diphosphate + Caffeoyl-CoA | cytosol | 6.2.1.12 | ACZ5DL_RS17005 | -
Enoyl CoA hydratasealdolase | H2O + Caffeoyl-CoA => Acetyl-CoA + 3,4-dihydroxybenzaldehyde | cytosol | - | ACZ5DL_RS17015 | -
VNDH 3 | H2O + Nicotinamide adenine dinucleotide + 3,4-dihydroxybenzaldehyde => 2 H+ + Nicotinamide adenine dinucleotide - reduced + 3,4-Dihydroxybenzoate | cytosol | - | ACZ5DL_RS17010 | -
Dehydroshikimate dehydratase | 3-Dehydroshikimate => H2O + 3,4-Dihydroxybenzoate | cytosol | 4.2.1.118 | quiC | -
Feruloyl coenzyme A synthetase  AMP forming | ATP + Coenzyme A + Ferulate => AMP + Diphosphate + Feruloyl-CoA | cytosol | 6.2.1.34 | ACZ5DL_RS17005 | -
Enoyl coa hydratasealdolase | H2O + Feruloyl-CoA => Acetyl-CoA + Vanillin | cytosol | 4.1.2.41 | ACZ5DL_RS17015 | -
VanillinNAD oxidoreductase | H2O + Nicotinamide adenine dinucleotide + Vanillin => 2 H+ + Nicotinamide adenine dinucleotide - reduced + Vanillate | cytosol | 1.2.1.67 | ACZ5DL_RS17010 | -